# Cardiolipin Biosynthesis CL(18:2(9Z,12Z)/16:0/18:2(9Z,12Z)/16:0) (SMP0079464, PW080480)

Organism: Bos taurus
Category: Metabolic

## Reactions and transport
1. NADH + Dihydroxyacetone phosphate + Hydrogen Ion => NAD + Glycerol 3-phosphate; enzyme: Glycerol-3-phosphate dehydrogenase [NAD(+)], cytoplasmic (GPD1)
2. Linoleoyl-CoA + Glycerol 3-phosphate => Coenzyme A + LPA(18:2(9Z,12Z)/0:0); enzyme: Dihydroxyacetone phosphate acyltransferase (GNPAT)
3. Palmityl-CoA + LPA(18:2(9Z,12Z)/0:0) => Coenzyme A + PA(18:2(9Z,12Z)/16:0); enzyme: 1-acyl-sn-glycerol-3-phosphate acyltransferase delta (AGPAT4)
4. Transport: PA(18:2(9Z,12Z)/16:0) [Mitochondrial Outer Membrane] => PA(18:2(9Z,12Z)/16:0) [Mitochondrial Inner Membrane]
5. Cytidine triphosphate + PA(18:2(9Z,12Z)/16:0) => CDP-DG(18:2(9Z,12Z)/16:0) + Pyrophosphate; enzyme: Phosphatidate cytidylyltransferase 2 (CDS2); EC 2.7.7.41
6. CDP-DG(18:2(9Z,12Z)/16:0) + Glycerol 3-phosphate => Cytidine monophosphate + PGP(18:2(9Z,12Z)/16:0); enzyme: CDP-diacylglycerol--glycerol-3-phosphate 3-phosphatidyltransferase, mitochondrial (PGS1); EC 2.7.8.5
7. Water + PGP(18:2(9Z,12Z)/16:0) => PG(18:2(9Z,12Z)/16:0) + Phosphate; enzyme: Protein tyrosine phosphatase, mitochondrial 1 (PTPMT1)
8. PG(18:2(9Z,12Z)/16:0) + CDP-DG(18:2(9Z,12Z)/16:0) => Cytidine monophosphate + CL(18:2(9Z,12Z)/16:0/18:2(9Z,12Z)/16:0); enzyme: CRLS1 protein (CRLS1)

## Linked pathways
Glycolysis via Dihydroxyacetone phosphate

## Proteins
Glycerol-3-phosphate dehydrogenase [NAD(+)], cytoplasmic (GPD1, Q5EA88); Phosphatidate cytidylyltransferase 2 (CDS2, A0JNC1); Dihydroxyacetone phosphate acyltransferase (GNPAT, A4IF87); CDP-diacylglycerol--glycerol-3-phosphate 3-phosphatidyltransferase, mitochondrial (PGS1, Q2KJ28); CRLS1 protein (CRLS1, A5PJS7); Protein tyrosine phosphatase, mitochondrial 1 (PTPMT1, Q2NKZ7); 1-acyl-sn-glycerol-3-phosphate acyltransferase delta (AGPAT4, Q5E9R2)

## Metabolites
CDP-DG(18:2(9Z,12Z)/16:0); CL(18:2(9Z,12Z)/16:0/18:2(9Z,12Z)/16:0); Coenzyme A; Cytidine monophosphate; Cytidine triphosphate; Dihydroxyacetone phosphate; Glycerol 3-phosphate; Hydrogen Ion; LPA(18:2(9Z,12Z)/0:0); Linoleoyl-CoA; NAD; NADH; PA(18:2(9Z,12Z)/16:0); PG(18:2(9Z,12Z)/16:0); PGP(18:2(9Z,12Z)/16:0); Palmityl-CoA; Phosphate; Pyrophosphate; Water

## Description
Cardiolipin (CL) is an important component of the inner mitochondrial membrane where it constitutes about 20% of the total lipid composition. It is essential for the optimal function of numerous enzymes that are involved in mitochondrial energy metabolism. (Wikipedia) Cardiolipin biosynthesis occurs mainly in the mitochondria, but there also exists an alternative synthesis route for CDP-diacylglycerol that takes place in the endoplasmic reticulum. This second route may supplement this pathway. All membrane-localized enzymes are coloured dark green in the image. First, dihydroxyacetone phosphate (or glycerone phosphate) from glycolysis is used by the cytosolic enzyme glycerol-3-phosphate dehydrogenase [NAD(+)] to synthesize sn-glycerol 3-phosphate. Second, the mitochondrial outer membrane enzyme glycerol-3-phosphate acyltransferase esterifies an acyl-group to the sn-1 position of sn-glycerol 3-phosphate to form 1-acyl-sn-glycerol 3-phosphate (lysophosphatidic acid or LPA). Third, the enzyme 1-acyl-sn-glycerol-3-phosphate acyltransferase converts LPA into phosphatidic acid (PA or 1,2-diacyl-sn-glycerol 3-phosphate) by esterifying an acyl-group to the sn-2 position of the glycerol backbone. PA is then transferred to the inner mitochondrial membrane to continue cardiolipin synthesis. Fourth, magnesium-dependent phosphatidate cytidylyltransferase catalyzes the conversion of PA into CDP-diacylglycerol. Fifth, CDP-diacylglycerol--glycerol-3-phosphate 3-phosphatidyltransferase synthesizes phosphatidylglycerophosphate (PGP). Sixth, phosphatidylglycerophosphatase and protein-tyrosine phosphatase dephosphorylates PGP to form phosphatidylglycerol (PG). Last, cardiolipin synthase catalyzes the synthesis of cardiolipin by transferring a phosphatidyl group from a second CDP-diacylglycerol to PG. It requires a divalent metal cation cofactor.